SRR9205920.asm1 (Gibbons-Lab/2021_microbiome_course_data): Mannan Metabolism
Organism: an organism or community that the file does not name
3 reactions and 1 gene.
The model file names no subsystems; reactions are grouped by the subsystem or pathway that their identifiers have in BiGG, VMH, KEGG or MetaCyc, so a group may be only a fragment of its pathway.

1. Mannase (MANA3)
   H2O + Mannotetraose => D-Mannose + Mannotriose (beta-1,4)  (cytosol)
   Genes: k141_177_27

2. Mannase (MANA2)
   H2O + Mannotriose (beta-1,4) => D-Mannose + Mannobiose (beta-1,4)  (cytosol)
   Genes: k141_177_27

3. Mannase (MANA1)
   H2O + Mannobiose (beta-1,4) => 2 D-Mannose  (cytosol)
   Genes: k141_177_27